One subsystem of The Consensus Genome-Scale Metabolic Model of Yeast (hongzhonglu/digital_cell_course), a genome-scale metabolic model of Saccharomyces cerevisiae S288C: 16 reactions and 4 genes.

1. GDP-mannose antiport
   GDP-alpha-D-mannose [cytoplasm] + GMP [Golgi] => GDP-alpha-D-mannose [Golgi] + GMP [cytoplasm]
   Genes: VRG4 [YGL225W]
   Evidence: PMID 9395539

2. GDP-alpha-D-mannose transport
   GDP-alpha-D-mannose [cytoplasm] <=> GDP-alpha-D-mannose [Golgi]
   Genes: VRG4 [YGL225W]

3. UDPgalactose transport
   UDP-D-galactose [cytoplasm] => UDP-D-galactose [Golgi]
   Genes: HUT1 [YPL244C]
   Evidence: PMID 11284009

4. GDP transport
   GDP [Golgi] <=> GDP [cytoplasm]

5. H+ diffusion
   H+ [cytoplasm] <=> H+ [Golgi]

6. water diffusion
   H2O [cytoplasm] <=> H2O [Golgi]

7. ceramide transport
   ceramide backbone [Golgi] => ceramide backbone [cytoplasm]
   Note: pseudo-reaction part of the SLIMEr formalism (PR #112); units in mg/gDWh

8. inositol phosphomannosylinositol phosphoceramide transport
   inositol phosphomannosylinositol phosphoceramide backbone [Golgi] => inositol phosphomannosylinositol phosphoceramide backbone [cytoplasm]
   Note: pseudo-reaction part of the SLIMEr formalism (PR #112); units in mg/gDWh

9. inositol-P-ceramide transport
   inositol-P-ceramide backbone [Golgi] => inositol-P-ceramide backbone [cytoplasm]
   Note: pseudo-reaction part of the SLIMEr formalism (PR #112); units in mg/gDWh

10. mannosylinositol phosphorylceramide transport
   mannosylinositol phosphorylceramide backbone [Golgi] => mannosylinositol phosphorylceramide backbone [cytoplasm]
   Note: pseudo-reaction part of the SLIMEr formalism (PR #112); units in mg/gDWh

11. Calcium-transporting ATPase 2 (EC 3.6.3.8) (Golgi Ca(2+)-ATPase)
   H2O [Golgi] + Ca(2+) [cytoplasm] + ATP [Golgi] => H+ [Golgi] + phosphate [Golgi] + Ca(2+) [Golgi] + ADP [Golgi]
   Genes: PMR1 [YGL167C]
   Note: added after new annotation (PR #142)

12. Anion/proton exchange transporter GEF1 (CLC protein GEF1) (ClC-A) (ClC-Y1) (Voltage-gated chloride channel) [Cleaved into: GEF1 N-terminal; GEF1 C-terminal]
   chloride [Golgi] <=> chloride [cytoplasm]
   Genes: GEF1 [YJR040W]
   Note: added after new annotation (PR #142)

13. phosphate transport
   phosphate [cytoplasm] <=> phosphate [Golgi]
   Note: added after Gapfilling (PR #185); rhea:32823; unknown transporter

14. UDP transport
   UDP [cytoplasm] <=> UDP [Golgi]
   Note: added after Gapfilling (PR #185); unknown transporter

15. UMP transport
   UMP [cytoplasm] <=> UMP [Golgi]
   Note: added after Gapfilling (PR #185); rhea:27926; unknown transporter

16. UDP-N-acetyl-alpha-D-glucosamine transport
   UDP-N-acetyl-alpha-D-glucosamine [cytoplasm] <=> UDP-N-acetyl-alpha-D-glucosamine [Golgi]
   Note: added after Gapfilling (PR #185); seed:rxn09342; unknown transporter

Subsystem: Transport [c, g]